Pyruvate metabolism in Coriobacterium glomerans PW2
Subsystem of KBase model GCF_000195315.1, a genome-scale metabolic model of Coriobacterium glomerans PW2. It holds 7 reactions and 14 genes.
The model file names no subsystems; reactions are grouped by the subsystem or pathway that their identifiers have in BiGG, VMH, KEGG or MetaCyc, so a group may be only a fragment of its pathway.

- Phosphate + Oxaloacetate + H+ ⇌ H2O + CO2 + Phosphoenolpyruvate in the cytosol. phosphate:oxaloacetate carboxy-lyase (adding phosphate;phosphoenolpyruvate-forming) (EC 4.1.1.31), encoded by CORGL_RS07555. KEGG R00345.
- ATP + Phosphate + Pyruvate ⇌ PPi + AMP + Phosphoenolpyruvate + 2 H+ in the cytosol. ATP:pyruvate,phosphate phosphotransferase (EC 2.7.9.1), encoded by CORGL_RS04460. KEGG R00206.
- 2 Cytochrome c3+ + L-Lactate ⇌ Pyruvate + 2 H+ + 2 Cytochrome c2+ in the cytosol. (S)-Lactate:ferricytochrome-c 2-oxidoreductase (EC 1.1.2.3), encoded by CORGL_RS07755 and CORGL_RS03680. KEGG R00196.
- Acetyl-CoA + Formate ⇌ CoA + Pyruvate in the cytosol. Acetyl-CoA:formate C-acetyltransferase (EC 2.3.1.54), encoded by (CORGL_RS02525 and CORGL_RS01180 and CORGL_RS08090 and CORGL_RS08095) or (CORGL_RS02530 and CORGL_RS01175 and CORGL_RS08085). KEGG R00212.
- H2O + Acetylphosphate → Phosphate + Acetate + H+ in the cytosol. Acetyl phosphate phosphohydrolase (EC 3.6.1.7), encoded by CORGL_RS09455. KEGG R00317.
- NADP + L-Malate → NADPH + CO2 + Pyruvate in the cytosol. (S)-Malate:NADP+ oxidoreductase(oxaloacetate-decarboxylating) (EC 1.1.1.40), encoded by CORGL_RS02920. KEGG R00216.
- H2O + (R)-S-Lactoylglutathione → GSH + H+ + D-Lactate in the cytosol. (R)-S-Lactoylglutathione hydrolase (EC 3.1.2.6), encoded by CORGL_RS03110. KEGG R01736.